One subsystem of AGORA2 Escherichia coli KTE223, a genome-scale metabolic model of Escherichia coli KTE223, version 2.01: 3 reactions and 2 genes.

1. 3-Hydroxy-OPC4-CoA :NAD+ Oxidoreductase
   3-Hydroxy-OPC4-CoA + NAD+ ⇌ 3-Oxo-OPC4-CoA + H+ + NADH  (cytosol)
   Genes: A17K_RS00780 or A17K_RS08660

2. 3-Hydroxy-OPC6-CoA:NAD+ Oxidoreductase
   3-Hydroxy-OPC6-CoA + NAD+ ⇌ 3-Oxo-OPC6-CoA + H+ + NADH  (cytosol)
   Genes: A17K_RS00780 or A17K_RS08660

3. 3-Hydroxy-OPC8-CoA:NAD+ Oxidoreductase
   3-Hydroxy-OPC8-CoA + NAD+ ⇌ 3-Oxo-OPC8-CoA + H+ + NADH  (cytosol)
   Genes: A17K_RS08660 or A17K_RS00780

Genes: A17K_RS00780, A17K_RS08660

Subsystem: Fatty acid biosynthesis